AGORA2 Lactobacillus delbrueckii subsp bulgaricus ND02: Cell wall biosynthesis
Organism: Lactobacillus delbrueckii subsp bulgaricus ND02
68 reactions and 33 genes.
Reactions are grouped by the subsystem they have in other AGORA2 strains.

- CMP + 2 H+ + Plasmenylethanolamine ⇌ 1-Alkenyl-2-acylglycerol + CDP-ethanolamine(1-) in the cytoplasm. R07384, encoded by LDBND_RS03340 or WP_013439335.1.
- N-Acetyl-beta-D-mannosaminyl-1,4-N-acetyl-D- glucosaminyldiphosphoundecaprenol + 45 CDPglycerol ⇌ 45 CMP + 45 H+ + Prenol-45n teichoic acid in the cytoplasm. CDP-glycerol polyglycerophosphate glycerophosphotransferase, encoded by LDBND_RS01935 and unknown gene.
- 45 D-alanine + 45 ATP + Prenol-45n teichoic acid → 45 AMP + 45 H2O + 45 Diphosphate + Prenol-45n teichoic acid-alanine substituted in the cytoplasm. D-alanine-polyphosphoribitol ligase, encoded by LDBND_RS10190 and LDBND_RS10205 and LDBND_RS10200 and (LDBND_RS10195 or WP_002879627.1).
- Peptidoglycan polymer (n-1 subunits) + Prenol-45n teichoic acid-alanine substituted ⇌ glycerol teichoic acid (n=45), linked, D-ala substituted + Undecaprenyl phosphate in the cytoplasm. Teichoic acid D-alanine substituted export, no gene assigned.
- UDP-N-acetyl-alpha-D-glucosamine(2-) + Undecaprenyl phosphate → UMP + Undecaprenyl diphospho N-acetyl-glucosamine in the cytoplasm. UDP-N-acetylglucosamine:undecaprenylphosphate N-acetylglucosamine -1-phosphate transferase (EC 2.7.8.33), encoded by LDBND_RS02690.
- H2O + 30 UDP-N-acetyl-D-galactosamine(2-) + 30 UDPglucose ⇌ minor teichoic acid (acetylgalactosamine glucose phosphate, n=30) + 30 UDP + 30 UMP in the cytoplasm. Minor teichoic acid synthesis (n=30), no gene assigned.
- UDP-N-acetylmuramoyl-L-alanyl-gamma-D-glutamyl-L-lysyl-D-alanyl-D-alanine + Undecaprenyl phosphate → Undecaprenyl-diphospho-N-acetylmuramoyl-L-alanyl-gamma-D-glutamyl-L-lysyl-D-alanyl-D-alanine + UMP in the cytoplasm. phospho-N-acetylmuramoyl-pentapeptide-transferase (gamma-glutamate) (EC 2.7.8.13), encoded by LDBND_RS03340 or WP_013439335.1.
- Undecaprenyl-diphospho-N-acetylmuramoyl-L-alanyl-gamma-D-glutamyl-L-lysyl-D-alanyl-D-alanine + UDP-N-acetyl-alpha-D-glucosamine(2-) → H+ + Undecaprenyl-diphospho-N-acetylmuramoyl-(N-acetylglucosamine)-L-alanyl-gamma-D-glutamyl-L-lysyl-D-alanyl-D-alanine + UDP in the cytoplasm. UDP-N-acetylglucosamine-N-acetylmuramyl-(pentapeptide)pyrophosphoryl-undecaprenol N-acetylglucosamine transferase (EC 2.4.1.227), encoded by WP_013439337.1 or LDBND_RS03350.
- ATP + Ammonium + Undecaprenyl-diphospho-N-acetylmuramoyl-(N-acetylglucosamine)-L-alanyl-gamma-D-glutamyl-L-lysyl-D-alanyl-D-alanine → ADP + H+ + phosphate + Undecaprenyl-diphospho-N-acetylmuramoyl-(N-acetylglucosamine)-L-alanyl-D-isoglutaminyl-L-lysyl-D-alanyl-D-alanine in the cytoplasm. glutamine synthetase (uaaGgla) (EC 6.3.1.2), encoded by LDBND_RS07035.
- Undecaprenyl phosphate + UDP-N-acetylmuramoyl-L-alanyl-D-glutamyl-meso-2,6-diaminopimeloyl-D-alanyl-D-alanine → Undecaprenyl-diphospho-N-acetylmuramoyl-L-alanyl-D-glutamyl-meso-2,6-diaminopimeloyl-D-alanyl-D-alanine + UMP in the cytoplasm. phospho-N-acetylmuramoyl-pentapeptide-transferase (meso-2,6-diaminopimelate) (EC 2.7.8.13), encoded by LDBND_RS03340 or WP_013439335.1.
- UDP-N-acetyl-alpha-D-glucosamine(2-) + Undecaprenyl-diphospho-N-acetylmuramoyl-L-alanyl-D-glutamyl-meso-2,6-diaminopimeloyl-D-alanyl-D-alanine → H+ + Undecaprenyl-diphospho-N-acetylmuramoyl-(N-acetylglucosamine)-L-ala-D-glu-meso-2,6-diaminopimeloyl-D-ala-D-ala + UDP in the cytoplasm. UDP-N-acetylglucosamine-N-acetylmuramyl-(pentapeptide)pyrophosphoryl-undecaprenol N-acetylglucosamine transferase (EC 2.4.1.227), encoded by LDBND_RS03350 or WP_013439337.1.
- ATP + Ammonium + Undecaprenyl-diphospho-N-acetylmuramoyl-(N-acetylglucosamine)-L-ala-D-glu-meso-2,6-diaminopimeloyl-D-ala-D-ala → ADP + H+ + phosphate + Undecaprenyl-diphospho-N-acetylmuramoyl-(N-acetylglucosamine)-L-alanyl-D-glutaminyl-meso-2,6-diaminopimeloyl-D-alanyl-D-alanine in the cytoplasm. glutamine synthetase (uaagmda) (EC 6.3.1.2), encoded by LDBND_RS07035.
- Peptidoglycan polymer (n-1 subunits) + H+ + Undecaprenyl-diphospho-N-acetylmuramoyl-(N-acetylglucosamine)-L-ala-D-glu-meso-2,6-diaminopimeloyl-D-ala-D-ala → Peptidoglycan polymer (n subunits) + CO2 + Undecaprenyl diphosphate in the cytoplasm. Peptidoglycan subunit synthesis, encoded by LDBND_RS07405 or LDBND_RS04575.
- H2O + Undecaprenyl diphosphate → H+ + phosphate + Undecaprenyl phosphate in the cytoplasm. undecaprenyl-diphosphatase (EC 3.6.1.27), encoded by LDBND_RS02620 or WP_013439236.1.
- Peptidoglycan polymer (n-1 subunits) + Prenol-45n teichoic acid-glucose substituted ⇌ glycerol teichoic acid (n=45), linked, glucose substituted + Undecaprenyl phosphate in the cytoplasm. Teichoic acid glucose substituted export, no gene assigned.
- Peptidoglycan polymer (n-1 subunits) + Prenol-45n teichoic acid ⇌ glycerol teichoic acid (n=45), linked, unsubstituted + Undecaprenyl phosphate in the cytoplasm. Teichoic acid unsubstituted export, no gene assigned.
- Prenol-45n teichoic acid + 45 UDPglucose ⇌ 45 H+ + Prenol-45n teichoic acid-glucose substituted + 45 UDP in the cytoplasm. Polyglycerol-phosphate alpha-glucosyltransferase, encoded by LDBND_RS01950.
- Ethanolamine → Acetaldehyde + Ammonium in the cytoplasm. Ethanolamine ammonia-lyase (EC 4.3.1.7), encoded by LDBND_RS06870 or WP_003611961.1.
- Acetyl-CoA + D-Glucosamine 1-phosphate → N-Acetyl-D-glucosamine 1-phosphate + CoA + H+ in the cytoplasm. glucosamine-1-phosphate N-acetyltransferase (EC 2.3.1.157), encoded by 767455.3.291_5_4.peg.
- ATP + Ammonium + Undecaprenyl-diphospho-N-acetylmuramoyl-(N-acetylglucosamine)-L-alanyl-D-glutamyl-L-lysyl-D-alanyl-D-alanine → ADP + H+ + phosphate + Undecaprenyl-diphospho-N-acetylmuramoyl-(N-acetylglucosamine)-L-alanyl-D-glutaminyl-L-lysyl-D-alanyl-D-alanine in the cytoplasm. glutamine synthetase (uaaAgld) (EC 6.3.1.2), encoded by LDBND_RS07035.
- Glycerol 3-phosphate + fa6coa,Iso-C16:0 CoA Isohexadecanoyl-CoA ⇌ 1-hexadecanoyl-sn-glycerol 3-phosphate + CoA in the cytoplasm. Hexadecanoyl(palmitoyl)-glycerol-3-phosphate O-acyltransferase, encoded by LDBND_RS04480 and LDBND_RS06660.
- D-Glucosamine 1-phosphate ⇌ D-Glucosamine 6-phosphate in the cytoplasm. phosphoglucosamine mutase (EC 5.4.2.10), encoded by 767455.3.589_3.peg.
- Glycerol 3-phosphate + Stearoyl-CoA (n-C18:0CoA) → 1-octadecanoyl-sn-glycerol 3-phosphate + CoA in the cytoplasm. Stearoyl-glycerol-3-phosphate O-acyltransferase, encoded by LDBND_RS04480 and LDBND_RS06660.
- Glycerol 3-phosphate + Tetradecanoyl-CoA (n-C14:0CoA) ⇌ 1-tetradecanoyl-sn-glycerol 3-phosphate + CoA in the cytoplasm. Tetradecanoyl-CoA(myristoyl)-glycerol-3-phosphate O-acyltransferase, encoded by LDBND_RS04480 and LDBND_RS06660.
- dTDP-4-dehydro-6-deoxy-alpha-D-glucose(2-) → dTDP-4-dehydro-6-deoxy-L-mannose(2-) in the cytoplasm. DTDP-4-Dehydrorhamnose 3, 5-Epimerase (EC 5.1.3.13), encoded by WP_013440189.1 or LDBND_RS09345.
- 24 CDPglycerol + Diglucosyl-1,2 dimyristoylglycerol ⇌ 24 CMP + 24 H+ + Myristoyllipoteichoic acid (n=24), linked, unsubstituted in the cytoplasm. myristoyl-lipoteichoic acid synthesis (n=24), linked, unsubstituted (EC 2.7.8.12), encoded by LDBND_RS01935.
- Myristoyllipoteichoic acid (n=24), linked, unsubstituted + 24 UDPglucose ⇌ 24 H+ + Myristoyllipoteichoic acid (n=24), linked, glucose substituted + 24 UDP in the cytoplasm. Myristoyl-lipoteichoic acid synthesis n=24 linked glucose substituted, encoded by LDBND_RS01950.
- 24 D-alanine + 24 ATP + Myristoyllipoteichoic acid (n=24), linked, unsubstituted → 24 AMP + 24 H2O + Myristoyllipoteichoic acid (n=24), linked, D-alanine substituted + 24 Diphosphate in the cytoplasm. Myristoyl-lipoteichoic acid synthesis n=24 unlinked D-alanine substituted, encoded by LDBND_RS10190.
- Myristoyllipoteichoic acid (n=24), linked, unsubstituted + 24 UDP-N-acetyl-alpha-D-glucosamine(2-) ⇌ 24 H+ + Myristoyllipoteichoic acid (n=24), linked, N-acetyl-D-glucosamine + 24 UDP in the cytoplasm. myristoyl-lipoteichoic acid synthesis (n=24), linked, N-acetylglucosamine substituted (EC 2.7.8.-), encoded by LDBND_RS02690.
- 24 CDPglycerol + Diglucosyl-1,2 dipalmitoylglycerol ⇌ 24 CMP + 24 H+ + Palmitoyllipoteichoic acid (n=24), linked, unsubstituted in the cytoplasm. palmitoyl-lipoteichoic acid synthesis (n=24), linked, unsubstituted (EC 2.7.8.12), encoded by LDBND_RS01935.
- Palmitoyllipoteichoic acid (n=24), linked, unsubstituted + 24 UDPglucose ⇌ 24 H+ + Palmitoyllipoteichoic acid (n=24), linked, glucose substituted + 24 UDP in the cytoplasm. Palmitoyl-lipoteichoic acid synthesis n=24 linked glucose substituted, encoded by LDBND_RS01950.
- 24 D-alanine + 24 ATP + Palmitoyllipoteichoic acid (n=24), linked, unsubstituted → 24 AMP + 24 H2O + Palmitoyllipoteichoic acid (n=24), linked, D-alanine substituted + 24 Diphosphate in the cytoplasm. Palmitoyl-lipoteichoic acid synthesis n=24 unlinked D-alanine substituted, encoded by LDBND_RS10190.
- Palmitoyllipoteichoic acid (n=24), linked, unsubstituted + 24 UDP-N-acetyl-alpha-D-glucosamine(2-) ⇌ 24 H+ + Palmitoyllipoteichoic acid (n=24), linked, N-acetyl-D-glucosamine + 24 UDP in the cytoplasm. palmitoyl-lipoteichoic acid synthesis (n=24), linked, N-acetylglucosamine substituted (EC 2.7.8.-), encoded by LDBND_RS02690.
- 24 CDPglycerol + Diglucosyl-1,2 distearoylglycerol ⇌ 24 CMP + 24 H+ + Stearoyllipoteichoic acid (n=24), linked, unsubstituted in the cytoplasm. stearoyl-lipoteichoic acid synthesis (n=24), linked, unsubstituted (EC 2.7.8.12), encoded by LDBND_RS01935.
- Stearoyllipoteichoic acid (n=24), linked, unsubstituted + 24 UDPglucose ⇌ 24 H+ + Stearoyllipoteichoic acid (n=24), linked, glucose substituted + 24 UDP in the cytoplasm. Stearoyl-lipoteichoic acsd synthesis n=24 linked glucose substituted, encoded by LDBND_RS01950.
- 24 D-alanine + 24 ATP + Stearoyllipoteichoic acid (n=24), linked, unsubstituted → 24 AMP + 24 H2O + 24 Diphosphate + Stearoyllipoteichoic acid (n=24), linked, D-alanine substituted in the cytoplasm. Stearoyl-lipoteichoic acid synthesis n=24 unlinked D-alanine substituted, encoded by LDBND_RS10190.
- Stearoyllipoteichoic acid (n=24), linked, unsubstituted + 24 UDP-N-acetyl-alpha-D-glucosamine(2-) ⇌ 24 H+ + Stearoyllipoteichoic acid (n=24), linked, N-acetyl-D-glucosamine + 24 UDP in the cytoplasm. stearoyl-lipoteichoic acid synthesis (n=24), linked, N-acetylglucosamine substituted (EC 2.7.8.-), encoded by LDBND_RS02690.
- 24 CDPglycerol + Diglucosyl-1,2 dianteisopentadecanoylglycerol ⇌ Anteisopentadecanoyllipoteichoic acid (n=24), linked, unsubstituted + 24 CMP + 24 H+ in the cytoplasm. anteisopentadecanoyl-lipoteichoic acid synthesis (n=24), linked, unsubstituted (EC 2.7.8.12), encoded by LDBND_RS01935.
- Anteisopentadecanoyllipoteichoic acid (n=24), linked, unsubstituted + 24 UDPglucose ⇌ Anteisopentadecanoyllipoteichoic acid (n=24), linked, glucose substituted + 24 H+ + 24 UDP in the cytoplasm. Anteisopentadecanoyl-lipoteichoic acid synthesis n=24 linked glucose substituted, encoded by LDBND_RS01950.
- Anteisopentadecanoyllipoteichoic acid (n=24), linked, unsubstituted + 24 D-alanine + 24 ATP → Anteisopentadecanoyllipoteichoic acid (n=24), linked, D-alanine substituted + 24 AMP + 24 H2O + 24 Diphosphate in the cytoplasm. Anteisopentadecanoyl-lipoteichoic acid synthesis n=24 unlinked D-alanine substituted, encoded by LDBND_RS10190.
- Anteisopentadecanoyllipoteichoic acid (n=24), linked, unsubstituted + 24 UDP-N-acetyl-alpha-D-glucosamine(2-) ⇌ Anteisopentadecanoyllipoteichoic acid (n=24), linked, N-acetyl-D-glucosamine + 24 H+ + 24 UDP in the cytoplasm. anteisopentadecanoyl-lipoteichoic acid synthesis (n=24), linked, N-acetylglucosamine substituted (EC 2.7.8.-), encoded by LDBND_RS02690.
- 24 CDPglycerol + Diglucosyl-1,2 dianteisoheptadecanoylglycerol ⇌ Anteisoheptadecanoyllipoteichoic acid (n=24), linked, unsubstituted + 24 CMP + 24 H+ in the cytoplasm. anteisoheptadecanoyl-lipoteichoic acid synthesis (n=24), linked, unsubstituted (EC 2.7.8.12), encoded by LDBND_RS01935.
- Anteisoheptadecanoyllipoteichoic acid (n=24), linked, unsubstituted + 24 UDPglucose ⇌ Anteisoheptadecanoyllipoteichoic acid (n=24), linked, glucose substituted + 24 H+ + 24 UDP in the cytoplasm. Anteisoheptadecanoyl-lipoteichoic acid synthesis n=24 linked glucose substituted, encoded by LDBND_RS01950.
- Anteisoheptadecanoyllipoteichoic acid (n=24), linked, unsubstituted + 24 D-alanine + 24 ATP → Anteisoheptadecanoyllipoteichoic acid (n=24), linked, D-alanine substituted + 24 AMP + 24 H2O + 24 Diphosphate in the cytoplasm. Anteisoheptadecanoyl-lipoteichoic acid synthesis n=24 unlinked D-alanine substituted, encoded by LDBND_RS10190.
- Anteisoheptadecanoyllipoteichoic acid (n=24), linked, unsubstituted + 24 UDP-N-acetyl-alpha-D-glucosamine(2-) ⇌ Anteisoheptadecanoyllipoteichoic acid (n=24), linked, N-acetyl-D-glucosamine + 24 H+ + 24 UDP in the cytoplasm. anteisoheptadecanoyl-lipoteichoic acid synthesis (n=24), linked, N-acetylglucosamine substituted (EC 2.7.8.-), encoded by LDBND_RS02690.
- 24 CDPglycerol + Diglucosyl-1,2 diisotetradecanoylglycerol ⇌ 24 CMP + 24 H+ + Isotetradecanoyllipoteichoic acid (n=24), linked, unsubstituted in the cytoplasm. isotetradecanoyl-lipoteichoic acid synthesis (n=24), linked, unsubstituted (EC 2.7.8.12), encoded by LDBND_RS01935.
- Isotetradecanoyllipoteichoic acid (n=24), linked, unsubstituted + 24 UDPglucose ⇌ 24 H+ + Isotetradecanoyllipoteichoic acid (n=24), linked, glucose substituted + 24 UDP in the cytoplasm. Isotetradecanoyl-lipoteichoic acid synthesis n=24 linked glucose substituted, encoded by LDBND_RS01950.
- 24 D-alanine + 24 ATP + Isotetradecanoyllipoteichoic acid (n=24), linked, unsubstituted → 24 AMP + 24 H2O + Isotetradecanoyllipoteichoic acid (n=24), linked, D-alanine substituted + 24 Diphosphate in the cytoplasm. Isotetradecanoyl-lipoteichoic acid synthesis n=24 unlinked D-alanine substituted, encoded by LDBND_RS10190.
- Isotetradecanoyllipoteichoic acid (n=24), linked, unsubstituted + 24 UDP-N-acetyl-alpha-D-glucosamine(2-) ⇌ 24 H+ + Isotetradecanoyllipoteichoic acid (n=24), linked, N-acetyl-D-glucosamine + 24 UDP in the cytoplasm. isotetradecanoyl-lipoteichoic acid synthesis (n=24), linked, N-acetylglucosamine substituted (EC 2.7.8.-), encoded by LDBND_RS02690.
- 24 CDPglycerol + Diglucosyl-1,2 diisopentadecanoylglycerol ⇌ 24 CMP + 24 H+ + Isopentadecanoyllipoteichoic acid (n=24), linked, unsubstituted in the cytoplasm. isopentadecanoyl-lipoteichoic acid synthesis (n=24), linked, unsubstituted (EC 2.7.8.12), encoded by LDBND_RS01935.
- Isopentadecanoyllipoteichoic acid (n=24), linked, unsubstituted + 24 UDPglucose ⇌ 24 H+ + Isopentadecanoyllipoteichoic acid (n=24), linked, glucose substituted + 24 UDP in the cytoplasm. Isopentadecanoyl-lipoteichoic acid synthesis n=24 linked glucose substituted, encoded by LDBND_RS01950.
- 24 D-alanine + 24 ATP + Isopentadecanoyllipoteichoic acid (n=24), linked, unsubstituted → 24 AMP + 24 H2O + Isopentadecanoyllipoteichoic acid (n=24), linked, D-alanine substituted + 24 Diphosphate in the cytoplasm. Isopentadecanoyl-lipoteichoic acid synthesis n=24 unlinked D-alanine substituted, encoded by LDBND_RS10190.
- Isopentadecanoyllipoteichoic acid (n=24), linked, unsubstituted + 24 UDP-N-acetyl-alpha-D-glucosamine(2-) ⇌ 24 H+ + Isopentadecanoyllipoteichoic acid (n=24), linked, N-acetyl-D-glucosamine + 24 UDP in the cytoplasm. isopentadecanoyl-lipoteichoic acid synthesis (n=24), linked, N-acetylglucosamine substituted (EC 2.7.8.-), encoded by LDBND_RS02690.
- 24 CDPglycerol + Diglucosyl-1,2 diisohexadecanoylglycerol ⇌ 24 CMP + 24 H+ + Isohexadecanoyllipoteichoic acid (n=24), linked, unsubstituted in the cytoplasm. isohexadecanoyl-lipoteichoic acid synthesis (n=24), linked, unsubstituted (EC 2.7.8.12), encoded by LDBND_RS01935.
- Isohexadecanoyllipoteichoic acid (n=24), linked, unsubstituted + 24 UDPglucose ⇌ 24 H+ + Isohexadecanoyllipoteichoic acid (n=24), linked, glucose substituted + 24 UDP in the cytoplasm. Isohexadecanoyl-lipoteichoic acid synthesis n=24 linked glucose substituted, encoded by LDBND_RS01950.
- 24 D-alanine + 24 ATP + Isohexadecanoyllipoteichoic acid (n=24), linked, unsubstituted → 24 AMP + 24 H2O + Isohexadecanoyllipoteichoic acid (n=24), linked, D-alanine substituted + 24 Diphosphate in the cytoplasm. Isohexadecanoyl-lipoteichoic acid synthesis n=24 unlinked D-alanine substituted, encoded by LDBND_RS10190.
- Isohexadecanoyllipoteichoic acid (n=24), linked, unsubstituted + 24 UDP-N-acetyl-alpha-D-glucosamine(2-) ⇌ 24 H+ + Isohexadecanoyllipoteichoic acid (n=24), linked, N-acetyl-D-glucosamine + 24 UDP in the cytoplasm. isohexadecanoyl-lipoteichoic acid synthesis (n=24), linked, N-acetylglucosamine substituted (EC 2.7.8.-), encoded by LDBND_RS02690.
- 24 CDPglycerol + Diglucosyl-1,2 diisoheptadecanoylglycerol ⇌ 24 CMP + 24 H+ + Isoheptadecanoyllipoteichoic acid (n=24), linked, unsubstituted in the cytoplasm. isoheptadecanoyl-lipoteichoic acid synthesis (n=24), linked, unsubstituted (EC 2.7.8.12), encoded by LDBND_RS01935.
- Isoheptadecanoyllipoteichoic acid (n=24), linked, unsubstituted + 24 UDPglucose ⇌ 24 H+ + Isoheptadecanoyllipoteichoic acid (n=24), linked, glucose substituted + 24 UDP in the cytoplasm. Isoheptadecanoyl-lipoteichoic acid synthesis n=24 linked glucose substituted, encoded by LDBND_RS01950.
- 24 D-alanine + 24 ATP + Isoheptadecanoyllipoteichoic acid (n=24), linked, unsubstituted → 24 AMP + 24 H2O + Isoheptadecanoyllipoteichoic acid (n=24), linked, D-alanine substituted + 24 Diphosphate in the cytoplasm. Isoheptadecanoyl-lipoteichoic acid synthesis n=24 unlinked D-alanine substituted, encoded by LDBND_RS10190.
- Isoheptadecanoyllipoteichoic acid (n=24), linked, unsubstituted + 24 UDP-N-acetyl-alpha-D-glucosamine(2-) ⇌ 24 H+ + Isoheptadecanoyllipoteichoic acid (n=24), linked, N-acetyl-D-glucosamine + 24 UDP in the cytoplasm. isoheptadecanoyl-lipoteichoic acid synthesis (n=24), linked, N-acetylglucosamine substituted (EC 2.7.8.-), encoded by LDBND_RS02690.
- H+ + NADPH + UDP-N-acetyl-3-O-(1-carboxyvinyl)-D-glucosamine → NADP+ + UDP-N-acetylmuramate in the cytoplasm. UDP-N-acetylenolpyruvoylglucosamine reductase (EC 1.1.1.158), encoded by LDBND_RS02880 or WP_002879998.1.
- L-alanine + ATP + UDP-N-acetylmuramate → ADP + H+ + phosphate + UDP-N-acetylmuramoyl-L-alanine in the cytoplasm. UDP-N-acetylmuramoyl-L-alanine synthetase (EC 6.3.2.8), encoded by LDBND_RS07315.
- ATP + D-Glutamate + UDP-N-acetylmuramoyl-L-alanine → ADP + H+ + phosphate + UDP-N-acetylmuramoyl-L-alanyl-D-glutamate in the cytoplasm. UDP-N-acetylmuramoyl-L-alanyl-D-glutamate synthetase (EC 6.3.2.9), encoded by WP_013439336.1 or LDBND_RS03345.
- ATP + L-lysine + UDP-N-acetylmuramoyl-L-alanyl-D-glutamate ⇌ ADP + H+ + phosphate + UDP-N-acetylmuramoyl-L-alanyl-alpha-D-glutamyl-L-lysine in the cytoplasm. UDP-N-acetylmuramoyl-L-alanyl-D-glutamate:L-lysine ligase, encoded by WP_003620149.1 or LDBND_RS07065.
- meso-2,6-Diaminoheptanedioate + ATP + UDP-N-acetylmuramoyl-L-alanyl-D-glutamate → ADP + H+ + phosphate + UDP-N-acetylmuramoyl-L-alanyl-D-gamma-glutamyl-meso-2,6-diaminopimelate in the cytoplasm. UDP-N-acetylmuramoyl-L-alanyl-D-glutamyl-meso-2,6-diaminopimelate synthetase (EC 6.3.2.13), no gene assigned.
- D-Alanyl-D-alanine + ATP + UDP-N-acetylmuramoyl-L-alanyl-D-gamma-glutamyl-meso-2,6-diaminopimelate → ADP + H+ + phosphate + UDP-N-acetylmuramoyl-L-alanyl-D-glutamyl-meso-2,6-diaminopimeloyl-D-alanyl-D-alanine in the cytoplasm. UDP-N-acetylmuramoyl-L-alanyl-D-glutamyl-meso-2,6-diaminopimeloyl-D-alanyl-D-alanine synthetase (EC 6.3.2.15), no gene assigned.
- Farnesyl diphosphate + 8 Isopentenyl diphosphate → 8 Diphosphate + Undecaprenyl diphosphate in the cytoplasm. Undecaprenyl diphosphate synthase (EC 2.5.1.31), encoded by LDBND_RS06450.

Genes: LDBND_RS02690, LDBND_RS10190, LDBND_RS10205, LDBND_RS10200, LDBND_RS10195, WP_002879627.1, WP_003620149.1, LDBND_RS07065, LDBND_RS03340, WP_013439335.1, LDBND_RS01935, LDBND_RS06870, WP_003611961.1, 767455.3.291_5_4.peg, LDBND_RS07035, LDBND_RS04480, LDBND_RS06660, LDBND_RS07405, LDBND_RS04575, 767455.3.589_3.peg, LDBND_RS01950, WP_013440189.1, LDBND_RS09345, WP_013439337.1, LDBND_RS03350, WP_013439336.1, LDBND_RS03345, LDBND_RS07315, LDBND_RS02880, WP_002879998.1, LDBND_RS02620, WP_013439236.1, LDBND_RS06450